Glycine and Serine Metabolism in an organism or community that the file does not name
Subsystem of iCTH665 (maranasgroup/iCTH669), a genome-scale metabolic model of an organism or community that the file does not name. It holds 4 reactions and 5 genes.
The model file names no subsystems; reactions are grouped by the subsystem or pathway that their identifiers have in BiGG, VMH, KEGG or MetaCyc, so a group may be only a fragment of its pathway.

reaction | equation | compartment | EC | gene rule | PMID
Glycine C-acetyltransferase | Acetyl CoA c + Glycine_c <-> L 2 Amino acetoacetate c + CoA_c | cytosol | 2.3.1.29 | GenBank_8__amino__7__oxononanoate_synthase_Clo1313_2210 | -
Glycine hydroxymethyltransferase, reversible | Glycine_c + H2O_c + 5 10 Methylenetetrahydrofolate c <-> L Serine c + Tetrahydrofolate_c | cytosol | 2.1.2.1 | GenBank_Glycine_hydroxymethyltransferase_Clo1313_1155 | -
Glycerate kinase | ATP_c + Glycerate_c -> 2 Phospho D glycerate c + ADP_c + H plus c | cytosol | 2.7.1.31, 2.7.1.- | GenBank_glycerate_kinase_Clo1313_2359 | -
Homoserine dehydrogenase  NADH   irreversible | L Aspartate4 semialdehyde c + H plus c + NADH_c -> L Homoserine c + NAD_c | cytosol | 1.1.1.3 | GenBank_homoserine_dehydrogenase_Clo1313_1938 or GenBank_homoserine_dehydrogenase_Clo1313_0872 | -